One subsystem of 1950397.0 (lanl/friendlyNets), a genome-scale metabolic model of Bacteroidales bacterium UBA1219: 10 reactions and 15 genes.
The model file names no subsystems; reactions are grouped by the subsystem or pathway that their identifiers have in BiGG, VMH, KEGG or MetaCyc, so a group may be only a fragment of its pathway.

1. Trehalose-6-phosphate phosphohydrolase, EC 3.1.3.12
   Trehalose 6-phosphate + H2O → Phosphate + TRHL  (cytosol)
   Genes: MDA3824172.1

2. alpha,alpha-Trehalose:orthophosphate beta-D-glucosyltransferase, EC 2.4.1.64
   TRHL + Phosphate ⇌ beta-D-Glucose 1-phosphate + D-Glucose  (cytosol)
   Genes: MDA3823898.1

3. Amylomaltase (maltotetraose), EC 2.4.1.25, 2.4.1.8, 3.2.1.20
   Maltose + Maltotetraose ⇌ D-Glucose + Maltopentaose  (cytosol)
   Genes: MDA3824108.1

4. Maltose:phosphate 1-beta-D-glucosyltransferase, EC 2.4.1.8
   Phosphate + Maltose ⇌ D-Glucose + beta-D-Glucose 1-phosphate  (cytosol)
   Genes: MDA3823898.1 or MDA3824313.1 or MDA3822625.1 or MDA3823230.1

5. Amylomaltase (maltopentaose), EC 2.4.1.25, 2.4.1.8, 3.2.1.20
   Maltose + Maltopentaose ⇌ Maltohexaose + D-Glucose  (cytosol)
   Genes: MDA3824108.1

6. Amylomaltase (maltotriose), EC 2.4.1.25, 2.4.1.8, 3.2.1.20
   Amylotriose + Maltose ⇌ D-Glucose + Maltotetraose  (cytosol)
   Genes: MDA3824108.1

7. Maltodextrin glucosidase (maltotriose), EC 2.4.1.8, 3.2.1.20
   H2O + Amylotriose ⇌ D-Glucose + Maltose  (cytosol)
   Genes: MDA3824023.1 or MDA3822001.1

8. cellobiose:phosphate alpha-D-glucosyltransferase, EC 2.4.1.20
   Phosphate + CELB ⇌ D-Glucose + Glucose-1-phosphate  (cytosol)
   Genes: MDA3823926.1

9. maltose glucohydrolase, EC 3.2.1.20
   Maltose + H2O → 2 D-Glucose  (cytosol)
   Genes: MDA3824023.1 or MDA3822001.1 or MDA3824070.1

10. cellobiose glucohydrolase, EC 3.2.1.21, 3.2.1.74
   CELB + H2O → 2 D-Glucose  (cytosol)
   Genes: MDA3821091.1 or MDA3822967.1 or MDA3822707.1 or MDA3821273.1 or MDA3823423.1

Genes: MDA3824023.1, MDA3822001.1, MDA3824070.1, MDA3824108.1, MDA3823898.1, MDA3824313.1, MDA3822625.1, MDA3823230.1, MDA3824172.1, MDA3821091.1, MDA3822967.1, MDA3822707.1, MDA3821273.1, MDA3823423.1, MDA3823926.1

Subsystem: Starch and sucrose metabolism